166488Maize_C4GEM_vs1.0 (rtsantos3/RiceMM): Anthocyanin biosynthesis
Organism: an organism or community that the file does not name
3 reactions.
The model file names no subsystems; reactions are grouped by the subsystem or pathway that their identifiers have in BiGG, VMH, KEGG or MetaCyc, so a group may be only a fragment of its pathway.

1. UDP-glucoronosyl/UDP-glucosyl transferase family protein (R06534_c)
   UDP-glucose:anthocyanidin 3-O-D-glucosyltransferase; Pelargonidin + UDP-glucose -> Pelargonidin 3-O-glucoside + UDP  (cytosol )

2. UDP-glucoronosyl/UDP-glucosyl transferase family protein (R06535_c)
   UDP-glucose:anthocyanidin 3-O-D-glucosyltransferase; Cyanidin + UDP-glucose -> Cyanidin 3-O-glucoside + UDP  (cytosol )

3. UDP-glucoronosyl/UDP-glucosyl transferase family protein (R06536_c)
   UDP-glucose:anthocyanidin 3-O-D-glucosyltransferase; Delphinidin + UDP-glucose -> Delphinidin 3-O-glucoside + UDP  (cytosol )